# De Novo Triacylglycerol Biosynthesis TG(14:1(9Z)/18:4(6Z,9Z,12Z,15Z)/18:2(9Z,12Z)) (SMP0170649)

Organism: Rattus norvegicus
Category: Metabolite Pathway / Metabolic
Propagated by homology from SMP0021088

## Reactions among these elements
1. Dihydroxyacetone phosphate + NADH => Glycerol 3-phosphate + NAD; catalyst: Glycerol-3-phosphate dehydrogenase [NAD(+)], cytoplasmic
2. Myristoleoyl-CoA + Glycerol 3-phosphate => Coenzyme A + LysoPA(14:1(9Z)/0:0); catalyst: Glycerol-3-phosphate acyltransferase (Gpat2)
3. LysoPA(14:1(9Z)/0:0) + Stearidonoyl-CoA => Coenzyme A + PA(14:1(9Z)/18:4(6Z,9Z,12Z,15Z)); catalyst: 1-Acyl-sn-glycerol-3-phosphate acyltransferase
4. PA(14:1(9Z)/18:4(6Z,9Z,12Z,15Z)) + Water => DG(14:1(9Z)/18:4(6Z,9Z,12Z,15Z)/0:0) + Phosphate; catalyst: Phosphatidate phosphatase
5. DG(14:1(9Z)/18:4(6Z,9Z,12Z,15Z)/0:0) + Linoleoyl-CoA => TG(14:1(9Z)/18:4(6Z,9Z,12Z,15Z)/18:2(9Z,12Z)) + Coenzyme A; catalyst: Diacylglycerol O-acyltransferase

## Proteins
Glycerol-3-phosphate dehydrogenase [NAD(+)], cytoplasmic (Gpd1, Q5I0F4)

## Metabolites
Coenzyme A; DG(14:1(9Z)/18:4(6Z,9Z,12Z,15Z)/0:0); Dihydroxyacetone phosphate; Glycerol 3-phosphate; Hydrogen Ion; Linoleoyl-CoA; LysoPA(14:1(9Z)/0:0); Myristoleoyl-CoA; NAD; NADH; PA(14:1(9Z)/18:4(6Z,9Z,12Z,15Z)); Phosphate; Stearidonoyl-CoA; TG(14:1(9Z)/18:4(6Z,9Z,12Z,15Z)/18:2(9Z,12Z)); Water

## Summary
A triglyceride (TG, triacylglycerol, TAG, or triacylglyceride) is an ester derived from glycerol and three fatty acids. Triglycerides are the main constituents of body fat in humans and other animals, as well as vegetable fat. They are also present in the blood to enable the bidirectional transference of adipose fat and blood glucose from the liver, and are a major component of human skin oils. (Wikipedia) De novo biosynthesis of triglycerides is also known as the phosphatidic acid pathway, and it is mainly associated with the liver and adipose tissue. All membrane-localized enzymes are coloured dark green in the image. First, dihydroxyacetone phosphate (or glycerone phosphate) from glycolysis is used by the cytosolic enzyme glycerol-3-phosphate dehydrogenase [NAD(+)] to synthesize sn-glycerol 3-phosphate. Second, the mitochondrial outer membrane enzyme glycerol-3-phosphate acyltransferase esterifies an acyl-group to the sn-1 position of sn-glycerol 3-phosphate to form 1-acyl-sn-glycerol 3-phosphate (lysophosphatidic acid or LPA). The next three steps are localized to the endoplasmic reticulum membrane. The enzyme 1-acyl-sn-glycerol-3-phosphate acyltransferase converts LPA into phosphatidic acid (1,2-diacyl-sn-glycerol 3-phosphate) by esterifying an acyl-group to the sn-2 position of the glycerol backbone. Next, magnesium-dependent phosphatidate phosphatase catalyzes the conversion of phosphatidic acid into diacylglycerol. Last, the enzyme diacylglycerol O-acyltransferase synthesizes triacylglycerol from diacylglycerol and a fatty acyl-CoA.

## References
PMID 15057822, PMID 22673903